# De Novo Triacylglycerol Biosynthesis TG(22:6(4Z,7Z,10Z,13Z,16Z,19Z)/24:0/24:1(15Z)) (SMP0068398, PW069408)

Organism: Mus musculus
Category: Metabolite Pathway / Metabolic

## Description
A triglyceride (TG, triacylglycerol, TAG, or triacylglyceride) is an ester derived from glycerol and three fatty acids. Triglycerides are the main constituents of body fat in humans and other animals, as well as vegetable fat. They are also present in the blood to enable the bidirectional transference of adipose fat and blood glucose from the liver, and are a major component of human skin oils (Wikipedia). De novo biosynthesis of triglycerides is also known as the phosphatidic acid pathway, and it is mainly associated with the liver and adipose tissue. All membrane-localized enzymes are coloured dark green in the image. First, dihydroxyacetone phosphate (or glycerone phosphate) from glycolysis is used by the cytosolic enzyme glycerol-3-phosphate dehydrogenase [NAD(+)] to synthesize sn-glycerol 3-phosphate. Second, the mitochondrial outer membrane enzyme glycerol-3-phosphate acyltransferase esterifies an acyl-group to the sn-1 position of sn-glycerol 3-phosphate to form 1-acyl-sn-glycerol 3-phosphate (lysophosphatidic acid or LPA). The next three steps are localized to the endoplasmic reticulum membrane. The enzyme 1-acyl-sn-glycerol-3-phosphate acyltransferase converts LPA into phosphatidic acid (1,2-diacyl-sn-glycerol 3-phosphate) by esterifying an acyl-group to the sn-2 position of the glycerol backbone. Next, magnesium-dependent phosphatidate phosphatase catalyzes the conversion of phosphatidic acid into diacylglycerol. Last, the enzyme diacylglycerol O-acyltransferase synthesizes triacylglycerol from diacylglycerol and a fatty acyl-CoA.

## Proteins
Diacylglycerol O-acyltransferase 1 (Dgat1, Q9Z2A7); Glycerol-3-phosphate acyltransferase 1, mitochondrial (Gpam, Q61586); Phosphatidate phosphatase LPIN1 (Lpin1, Q91ZP3); 1-acyl-sn-glycerol-3-phosphate acyltransferase beta (Agpat2, Q8K3K7); Glycerol-3-phosphate dehydrogenase [NAD(+)], cytoplasmic (Gpd1, P13707)

## Metabolites
Coenzyme A; DG(22:6(4Z,7Z,10Z,13Z,16Z,19Z)/24:0/0:0); Dihydroxyacetone phosphate; Docosahexaenoyl-CoA; Glycerol 3-phosphate; Hydrogen Ion; LPA(22:6(4Z,7Z,10Z,13Z,16Z,19Z)/0:0); NAD; NADH; Nervonoyl-CoA; PA(22:6(4Z,7Z,10Z,13Z,16Z,19Z)/24:0); Phosphate; TG(22:6(4Z,7Z,10Z,13Z,16Z,19Z)/24:0/24:1(15Z)); Tetracosanoyl-CoA; Water

## Reactions
1. NADH + Dihydroxyacetone phosphate + Hydrogen Ion => NAD + Glycerol 3-phosphate; enzyme: Glycerol-3-phosphate dehydrogenase [NAD(+)], cytoplasmic (Gpd1)
2. Docosahexaenoyl-CoA + Glycerol 3-phosphate => Coenzyme A + LPA(22:6(4Z,7Z,10Z,13Z,16Z,19Z)/0:0); enzyme: Glycerol-3-phosphate acyltransferase 1, mitochondrial (Gpam)
3. Transport: LPA(22:6(4Z,7Z,10Z,13Z,16Z,19Z)/0:0) [Mitochondrial Outer Membrane] => LPA(22:6(4Z,7Z,10Z,13Z,16Z,19Z)/0:0) [Endoplasmic Reticulum Membrane]
4. Tetracosanoyl-CoA + LPA(22:6(4Z,7Z,10Z,13Z,16Z,19Z)/0:0) => Coenzyme A + PA(22:6(4Z,7Z,10Z,13Z,16Z,19Z)/24:0); enzyme: 1-acyl-sn-glycerol-3-phosphate acyltransferase beta (Agpat2)
5. Water + PA(22:6(4Z,7Z,10Z,13Z,16Z,19Z)/24:0) => DG(22:6(4Z,7Z,10Z,13Z,16Z,19Z)/24:0/0:0) + Phosphate; enzyme: Phosphatidate phosphatase LPIN1 (Lpin1)
6. Nervonoyl-CoA + DG(22:6(4Z,7Z,10Z,13Z,16Z,19Z)/24:0/0:0) => TG(22:6(4Z,7Z,10Z,13Z,16Z,19Z)/24:0/24:1(15Z)) + Coenzyme A; enzyme: Diacylglycerol O-acyltransferase 1 (Dgat1)

## Linked pathways
Glycolysis via Dihydroxyacetone phosphate

## References
PMID 8944226, PMID 3027100, PMID 3755721, PMID 3015943, PMID 11792863, PMID 11138012, PMID 16141072